AGORA 1.03 Anaerobiospirillum succiniciproducens DSM 640001: Histidine metabolism
Organism: Anaerobiospirillum succiniciproducens DSM 640001
13 reactions and 10 genes.

1. ATP phosphoribosyltransferase, EC 2.4.2.17
   ATP + 5-Phospho-alpha-D-ribose 1-diphosphate → Diphosphate + 1-(5-Phosphoribosyl)-ATP  (cytosol)
   Genes: g.207031.CDS.2052

2. phosphoribosyl-ATP pyrophosphatase, EC 3.6.1.31
   H2O + 1-(5-Phosphoribosyl)-ATP → H+ + Diphosphate + 1-(5-Phosphoribosyl)-AMP  (cytosol)
   Genes: g.207031.CDS.2371 and g.207031.CDS.2371

3. phosphoribosyl-AMP cyclohydrolase, EC 3.5.4.19
   H2O + 1-(5-Phosphoribosyl)-AMP → 1-(5-Phosphoribosyl)-5-[(5-phosphoribosylamino)methylideneamino]imidazole-4-carboxamide  (cytosol)
   Genes: g.207031.CDS.2371 and g.207031.CDS.2371

4. 1-(5-phosphoribosyl)-5-[(5-phosphoribosylamino)methylideneamino)imidazole-4-carboxamide isomerase, EC 5.3.1.16
   1-(5-Phosphoribosyl)-5-[(5-phosphoribosylamino)methylideneamino]imidazole-4-carboxamide ⇌ 5-[(5-phospho-1-deoxyribulos-1-ylamino)methylideneamino]-1-(5-phosphoribosyl)imidazole-4-carboxamide  (cytosol)
   Genes: g.207031.CDS.2105

5. Imidazole-glycerol-3-phosphate synthase, EC 2.4.2.-, 4.1.3.-, 4.3.2.
   L-glutamine + 5-[(5-phospho-1-deoxyribulos-1-ylamino)methylideneamino]-1-(5-phosphoribosyl)imidazole-4-carboxamide → 5-Amino-1-(5-Phospho-D-ribosyl)imidazole-4-carboxamide + D-erythro-1-(Imidazol-4-yl)glycerol 3-phosphate + L-glutamate(1-) + H+  (cytosol)
   Genes: g.207031.CDS.2005 and g.207031.CDS.2326

6. imidazoleglycerol-phosphate dehydratase, EC 4.2.1.19
   D-erythro-1-(Imidazol-4-yl)glycerol 3-phosphate → H2O + 3-(Imidazol-4-yl)-2-oxopropyl phosphate  (cytosol)
   Genes: g.207031.CDS.2368

7. Histidinol-phosphate aminotransferase (EC 2.6.1.9)
   2-Oxoglutarate + L-Histidinol phosphate ⇌ L-glutamate(1-) + 3-(Imidazol-4-yl)-2-oxopropyl phosphate  (cytosol)
   Genes: g.207031.CDS.2283 and unknown gene

8. formimidoylglutamase, EC 3.5.3.8
   N-Formimidoyl-L-glutamate + H2O + H+ → Formamide + L-glutamate(1-)  (cytosol)
   Genes: g.207031.CDS.218

9. histidinol-phosphatase, EC 3.1.3.15
   H2O + L-Histidinol phosphate → L-Histidinol + phosphate  (cytosol)
   Genes: g.207031.CDS.2368

10. histidinol dehydrogenase, EC 1.1.1.23
   H2O + L-Histidinol + 2 NAD+ → 3 H+ + L-histidine + 2 NADH  (cytosol)
   Genes: g.207031.CDS.2094

11. L-histidinol:NAD+ oxidoreductase
   L-Histidinol + NAD+ ⇌ H+ + L-Histidinal + NADH  (cytosol)
   Genes: g.207031.CDS.2094 or g.207031.CDS.2094

12. L-histidinal:NAD+ oxidoreductase
   H2O + L-Histidinal + NAD+ → 2 H+ + L-histidine + NADH  (cytosol)
   Genes: g.207031.CDS.2094 or g.207031.CDS.2094

13. Urocanase, EC 4.2.1.49
   H2O + Urocanate → 4-Imidazolone-5-propanoate  (cytosol)
   Genes: g.207031.CDS.1886

Genes: g.207031.CDS.2052, g.207031.CDS.218, g.207031.CDS.2094, g.207031.CDS.2368, g.207031.CDS.2283, g.207031.CDS.2005, g.207031.CDS.2326, g.207031.CDS.2371, g.207031.CDS.2105, g.207031.CDS.1886